One subsystem of Lactobacillus fermentum strain FTDC 8312 (Tjmoutinho/Lactobacillus), a genome-scale metabolic model of Limosilactobacillus fermentum: 4 reactions and 7 genes.
The model file names no subsystems; reactions are grouped by the subsystem or pathway that their identifiers have in BiGG, VMH, KEGG or MetaCyc, so a group may be only a fragment of its pathway.

1. Palmitoyl-CoA:retinol O-acyltransferase, EC 2.3.1.76
   Palmitoyl-CoA + Retinol <=> CoA + Retinol palmitate  (cytosol)
   Genes: 1613_._133_._peg_._459

2. Acyl-CoA:retinol O-acyltransferase, EC 2.3.1.76
   Retinol + Acyl-CoA <=> CoA + H+ + Retinyl ester  (cytosol)
   Genes: 1613_._133_._peg_._459

3. Retinol:NAD+ oxidoreductase, EC 1.1.1.1, 1.1.1.105
   NAD + Retinol <=> NADH + H+ + Retinal  (cytosol)
   Genes: 1613_._133_._peg_._1009 or 1613_._133_._peg_._1180 or 1613_._133_._peg_._1933 or 1613_._133_._peg_._1999 or 1613_._133_._peg_._226 or 1613_._133_._peg_._337

4. Palmitoyl-CoA:retinol O-acyltransferase, EC 2.3.1.76
   Palmitoyl-CoA + 11-cis-Retinol <=> CoA + 11-cis-Retinyl palmitate  (cytosol)
   Genes: 1613_._133_._peg_._459

Genes: 1613_._133_._peg_._459, 1613_._133_._peg_._1009, 1613_._133_._peg_._1180, 1613_._133_._peg_._1933, 1613_._133_._peg_._1999, 1613_._133_._peg_._226, 1613_._133_._peg_._337

Subsystem: Retinol metabolism